# Nitrogen metabolism - Klebsiella pneumoniae subsp. rhinoscleromatis SB3432
KEGG pathway kpr00910
Organism: Klebsiella pneumoniae subsp. rhinoscleromatis SB3432 (Prokaryotes > Bacteria > Enterobacteria > Klebsiella)
Projected from a reference pathway through KEGG orthologs, so not all of it need apply to this organism.
Class: Metabolism > Energy metabolism

Assimilatory nitrate reduction, nitrate => ammonia (module M00531, complete in this genome)
1. Nitrate <=> Nitrite. Nitrite + Acceptor + H2O <=> Nitrate + Reduced acceptor (R00798, EC 1.7.99.-). Catalysed by nitrate reductase / nitrite oxidoreductase, alpha subunit: narG (KPR_3132); nitrate reductase / nitrite oxidoreductase, beta subunit: narH (KPR_3131); assimilatory nitrate reductase catalytic subunit: unnamed protein product (KPR_3137); nitrate reductase gamma subunit: narI (KPR_3129).
2. Nitrite => Ammonia. Ammonia + 3 NAD+ + 2 H2O <=> Nitrite + 3 NADH + 3 H+ (R00787, EC 1.7.1.15, 1.7.1.4). Catalysed by nitrite reductase [NAD(P)H]: nasB (KPR_3139); nitrite reductase (NADH) large subunit: nirB (KPR_0718); nitrite reductase (NADH) small subunit: nirD (KPR_0717). Alternatively: Ammonia + 3 NADP+ + 2 H2O <=> Nitrite + 3 NADPH + 3 H+ (R00789, EC 1.7.1.4). Catalysed by nitrite reductase [NAD(P)H]: nasB.

Further reactions
  Nitrate => Nitrite. Nitrate + Hydroquinone <=> Nitrite + Quinone + H2O (R09497, EC 1.7.5.1). Catalysed by nitrate reductase / nitrite oxidoreductase, alpha subunit: narG; nitrate reductase / nitrite oxidoreductase, beta subunit: narH; nitrate reductase gamma subunit: narI.
  Ammonia => L-Glutamine. ATP + L-Glutamate + Ammonia <=> ADP + Orthophosphate + L-Glutamine (R00253, EC 6.3.1.2). Catalysed by glutamine synthetase: glnA (KPR_0138).
  L-Glutamate <=> Ammonia. L-Glutamate + NAD+ + H2O <=> 2-Oxoglutarate + Ammonia + NADH + H+ (R00243, EC 1.4.1.3). Catalysed by glutamate dehydrogenase (NAD(P)+): unnamed protein product (KPR_2852), unnamed protein product (KPR_2853).
  L-Glutamate <=> Ammonia. L-Glutamate + NADP+ + H2O <=> 2-Oxoglutarate + Ammonia + NADPH + H+ (R00248, EC 1.4.1.13, 1.4.1.3, 1.4.1.4). Catalysed by glutamate dehydrogenase (NAD(P)+): unnamed protein product; glutamate dehydrogenase (NADP+): gdhA (KPR_2255); glutamate synthase (NADPH) large chain: gltB (KPR_4816); glutamate synthase (NADPH) small chain: gltD (KPR_4817).
  L-Glutamine => L-Glutamate. 2 L-Glutamate + NADP+ <=> L-Glutamine + 2-Oxoglutarate + NADPH + H+ (R00114, EC 1.4.1.13). Catalysed by glutamate synthase (NADPH) large chain: gltB; glutamate synthase (NADPH) small chain: gltD.
  CO2 => HCO3-. HCO3- + H+ <=> CO2 + H2O (R10092, EC 4.2.1.1). Catalysed by carbonic anhydrase: unnamed protein product (KPR_3054), can (KPR_1064), yadF (KPR_0662).
  Hydroxylamine => Ammonia. Ammonia + NAD+ + H2O <=> Hydroxylamine + NADH + H+ (R00143, EC 1.7.99.1). Catalysed by hydroxylamine reductase: hcp (KPR_3673).
  2-Nitropropane => Nitrite. Ethylnitronate + Oxygen + Reduced FMN <=> Acetaldehyde + Nitrite + FMN + H2O (R00025, EC 1.13.12.16). Catalysed by nitronate monooxygenase: unnamed protein product (KPR_2548).

Other genes on the map
  unnamed protein product (KPR_3133): highly similar to nitrite extrusion protein 1 from Escherichia coli B354 (tr|D6J9J8) [K02575]
  nrtA (KPR_3142): highly similar to putative nitrate transport protein NrtA from Enterobacter cancerogenus (tr|D2ZDC2) [K15576]
  unnamed protein product (KPR_3141): highly similar to nitrate ABC transporter, permease protein from Enterobacter cloacae (tr|D6DQH7) [K15577]
  nasD (KPR_3140): highly similar to nitrate transport protein NasD from Klebsiella oxytoca (sp|P39459) [K15578; EC 7.3.2.4]

Modules complete in this genome
  Assimilatory nitrate reduction, nitrate => ammonia (M00531)
  Dissimilatory nitrate reduction, nitrate => ammonia (M00530)
